One subsystem of Path2Models BMID000000140212, a genome-scale metabolic model of Vibrio splendidus (strain LGP32): 1 reaction and 1 gene.
The model assigns no subsystems; reactions are grouped by the KEGG pathway of their KEGG reaction, so a group may be only a fragment of its pathway. Arrows are two-way because the pipeline did not curate directions.

reaction | equation | compartment | EC | gene rule | PMID
Acetyl-CoA:acetyl-CoA C-acetyltransferase | CoA + acetoacetyl-CoA(4-) <=> 2 acetyl-CoA(4-) | intracellular | 2.3.1.16, 2.3.1.9 | VS_II0585 | -

Subsystem: Synthesis and degradation of ketone bodies